One subsystem of AGORA2 Streptococcus agalactiae FSL S3 005, a genome-scale metabolic model of Streptococcus agalactiae FSL S3 005, version 2.01: 120 reactions and 9 genes.

reaction | equation | compartment | EC | gene rule | PMID
10-methyl-undecanoyl-ACPmalonyl-[acyl-carrier-protein] C-acyltransferase (decarboxylating) | 10-methyl-undecanoyl-ACP + H+ + Malonyl-[acyl-carrier protein] => 12-methyl-3-oxo-tridecanoyl-ACP + acyl carrier protein + CO2 | cytosol | 2.3.1.41 | SAG0046_RS116685 and (SAG0046_RS116525 or SAG0046_RS116710) | -
12-methyl-3-oxo-tridecanoyl-ACPNADP+ oxidoreductase | 12-methyl-3-oxo-tridecanoyl-ACP + H+ + NADPH <=> 12-methyl-3-hydroxy-tridecanoyl-ACP + NADP+ | cytosol | 1.1.1.100 | SAG0046_RS116490 or SAG0046_RS116705 | -
12-methyl-tridecanoyl-ACPmalonyl-[acyl-carrier-protein] C-acyltransferase (decarboxylating) | 12-methyl-tridecanoyl-ACP + H+ + Malonyl-[acyl-carrier protein] => 14-methyl-3-oxo-pentadecanoyl-ACP + acyl carrier protein + CO2 | cytosol | 2.3.1.41 | SAG0046_RS116685 and (SAG0046_RS116710 or SAG0046_RS116525) | -
14-methyl-3-oxo-pentadecanoyl-ACPNADP+ oxidoreductase | 14-methyl-3-oxo-pentadecanoyl-ACP + H+ + NADPH <=> 14-methyl-3-hydroxy-pentadecanoyl-ACP + NADP+ | cytosol | 1.1.1.100 | SAG0046_RS116490 or SAG0046_RS116705 | -
2-methylpropionyl-ACPmalonyl-[acyl-carrier-protein] C-acyltransferase (decarboxylating) | 2-methylpropionyl-ACP,isobutyryl-ACP + H+ + Malonyl-[acyl-carrier protein] => 4-methyl-3-oxo-pentanoyl-ACP + acyl carrier protein + CO2 | cytosol | 2.3.1.41 | (SAG0046_RS116525 or SAG0046_RS116710) and SAG0046_RS116685 | -
4-methyl-3-oxo-pentanoyl-ACPNADP+ oxidoreductase | 4-methyl-3-oxo-pentanoyl-ACP + H+ + NADPH <=> 4-methyl-3-hydroxy-pentanoyl-ACP + NADP+ | cytosol | 1.1.1.100 | SAG0046_RS116490 or SAG0046_RS116705 | -
3-methylbutanoyl-ACPmalonyl-[acyl-carrier-protein] C-acyltransferase (decarboxylating) | 3-methylbutanoyl-ACP,isovaleryl-ACP + H+ + Malonyl-[acyl-carrier protein] => 5-methyl-3-oxo-hexanoyl-ACP + acyl carrier protein + CO2 | cytosol | 2.3.1.41 | (SAG0046_RS116525 or SAG0046_RS116710) and SAG0046_RS116685 | -
5-methyl-3-oxo-hexanoyl-ACPNADP+ oxidoreductase | 5-methyl-3-oxo-hexanoyl-ACP + H+ + NADPH <=> 5-methyl-3-hydroxy-hexanoyl-ACP + NADP+ | cytosol | 1.1.1.100 | SAG0046_RS116490 or SAG0046_RS116705 | -
5-methyl-3-hydroxy-hexanoyl-ACP hydro-lyase | 5-methyl-3-hydroxy-hexanoyl-ACP => 5-methyl-trans-hex-2-enoyl-ACP + H2O | cytosol | 4.2.1.59 | - | -
5mthex2eACP[c][e]:nad[c]P+ oxidoreductase (A-specific) | 5-methyl-trans-hex-2-enoyl-ACP + H+ + NADPH => 5-methyl-hexanoyl-ACP + NADP+ | cytosol | 1.3.1.10 | - | -
5-methyl-hexanoyl-ACPmalonyl-[acyl-carrier-protein] C-acyltransferase (decarboxylating) | 5-methyl-hexanoyl-ACP + H+ + Malonyl-[acyl-carrier protein] => 7-methyl-3-oxo-octanoyl-ACP + acyl carrier protein + CO2 | cytosol | 2.3.1.41 | SAG0046_RS116685 and (SAG0046_RS116525 or SAG0046_RS116710) | -
7-methyl-3-oxo-octanoyl-ACPNADP+ oxidoreductase | 7-methyl-3-oxo-octanoyl-ACP + H+ + NADPH <=> 7-methyl-3-hydroxy-octanoyl-ACP + NADP+ | cytosol | 1.1.1.100 | SAG0046_RS116490 or SAG0046_RS116705 | -
7-methyl-3-hydroxy-octanoyl-ACP hydro-lyase | 7-methyl-3-hydroxy-octanoyl-ACP => 7-methyl-trans-oct-2-enoyl-ACP + H2O | cytosol | 4.2.1.59 | - | -
7mtoct2eACP[c][e]:nad[c]P+ oxidoreductase (A-specific) | 7-methyl-trans-oct-2-enoyl-ACP + H+ + NADPH => 7-methyl-octanoyl-ACP + NADP+ | cytosol | 1.3.1.10 | - | -
7-methyl-octanoyl-ACPmalonyl-[acyl-carrier-protein] C-acyltransferase (decarboxylating) | 7-methyl-octanoyl-ACP + H+ + Malonyl-[acyl-carrier protein] => 9-methyl-3-oxo-decanoyl-ACP + acyl carrier protein + CO2 | cytosol | 2.3.1.41 | SAG0046_RS116685 and (SAG0046_RS116710 or SAG0046_RS116525) | -
9-methyl-3-oxo-decanoyl-ACPNADP+ oxidoreductase | 9-methyl-3-oxo-decanoyl-ACP + H+ + NADPH <=> 9-methyl-3-hydroxy-decanoyl-ACP + NADP+ | cytosol | 1.1.1.100 | SAG0046_RS116705 or SAG0046_RS116490 | -
9-methyl-3-hydroxy-decanoyl-ACP hydro-lyase | 9-methyl-3-hydroxy-decanoyl-ACP => 9-methyl-trans-dec-2-enoyl-ACP + H2O | cytosol | 4.2.1.59 | - | -
9-methyl-trans-dec-2-enoyl-ACPNAD+ oxidoreductase (A-specific) | 9-methyl-trans-dec-2-enoyl-ACP + H+ + NADH => 9-methyl-decanoyl-ACP + NAD+ | cytosol | 1.3.1.9 | - | -
9-methyl-decanoyl-ACPmalonyl-[acyl-carrier-protein] C-acyltransferase (decarboxylating) | 9-methyl-decanoyl-ACP + H+ + Malonyl-[acyl-carrier protein] => 11-methyl-3-oxo-dodecanoyl-ACP + acyl carrier protein + CO2 | cytosol | 2.3.1.41 | SAG0046_RS116685 and (SAG0046_RS116710 or SAG0046_RS116525) | -
11-methyl-3-oxo-dodecanoyl-ACPNADP+ oxidoreductase | 11-methyl-3-oxo-dodecanoyl-ACP + H+ + NADPH <=> 11-methyl-3-hydroxy-dodecanoyl-ACP + NADP+ | cytosol | 1.1.1.100 | SAG0046_RS116490 or SAG0046_RS116705 | -
11-methyl-3-hydroxy-dodecanoyl-ACP hydro-lyase | 11-methyl-3-hydroxy-dodecanoyl-ACP => 11-methyl-trans-dodec-2-enoyl-ACP + H2O | cytosol | 4.2.1.59 | - | -
11-methyl-trans-dodec-2-enoyl-ACPNAD+ oxidoreductase (A-specific) | 11-methyl-trans-dodec-2-enoyl-ACP + H+ + NADH => 11-methyl-dodecanoyl-ACP + NAD+ | cytosol | 1.3.1.9 | - | -
11-methyl-dodecanoyl-ACPmalonyl-[acyl-carrier-protein] C-acyltransferase (decarboxylating) | 11-methyl-dodecanoyl-ACP + H+ + Malonyl-[acyl-carrier protein] => 13-methyl-3-oxo-tetra-decanoyl-ACP + acyl carrier protein + CO2 | cytosol | 2.3.1.41 | SAG0046_RS116685 and (SAG0046_RS116525 or SAG0046_RS116710) | -
13-methyl-3-oxo-tetra-decanoyl-ACPNADP+ oxidoreductase | 13-methyl-3-oxo-tetra-decanoyl-ACP + H+ + NADPH <=> 13-methyl-3-hydroxy-tetra-decanoyl-ACP + NADP+ | cytosol | 1.1.1.100 | SAG0046_RS116490 or SAG0046_RS116705 | -
13-methyl-3-hydroxy-tetra-decanoyl-ACP hydro-lyase | 13-methyl-3-hydroxy-tetra-decanoyl-ACP => 13-methyl-trans-tetra-dec-2-enoyl-ACP + H2O | cytosol | 4.2.1.59 | - | -
13-methyl-trans-tetra-dec-2-enoyl-ACPNAD+ oxidoreductase (A-specific) | 13-methyl-trans-tetra-dec-2-enoyl-ACP + H+ + NADH => 13-methyl-tetra-decanoyl-ACP + NAD+ | cytosol | 1.3.1.9 | - | -
13-methyl-tetra-decanoyl-ACPmalonyl-[acyl-carrier-protein] C-acyltransferase (decarboxylating) | 13-methyl-tetra-decanoyl-ACP + H+ + Malonyl-[acyl-carrier protein] => 15-methyl-3-oxo-hexa-decanoyl-ACP + acyl carrier protein + CO2 | cytosol | 2.3.1.41 | (SAG0046_RS116710 or SAG0046_RS116525) and SAG0046_RS116685 | -
15-methyl-3-oxo-hexa-decanoyl-ACPNADP+ oxidoreductase | 15-methyl-3-oxo-hexa-decanoyl-ACP + H+ + NADPH <=> 15-methyl-3-hydroxy-hexa-decanoyl-ACP + NADP+ | cytosol | 1.1.1.100 | SAG0046_RS116490 or SAG0046_RS116705 | -
15-methyl-3-hydroxy-hexa-decanoyl-ACP hydro-lyase | 15-methyl-3-hydroxy-hexa-decanoyl-ACP => 15-methyl-trans-hexa-dec-2-enoyl-ACP + H2O | cytosol | 4.2.1.59 | - | -
15mtpalm2eACP[c][e]:nad[c]P+ oxidoreductase (A-specific) | 15-methyl-trans-hexa-dec-2-enoyl-ACP + H+ + NADPH => 15-methyl-hexa-decanoyl-ACP + NADP+ | cytosol | 1.3.1.10 | - | -
4-methyl-3-oxo-hexanoyl-ACPmalonyl-[acyl-carrier-protein] C-acyltransferase (decarboxylating) | 2-methylbutanoyl-ACP,2-methylbutyryl-ACP + H+ + Malonyl-[acyl-carrier protein] => 4-methyl-3-oxo-hexanoyl-ACP + acyl carrier protein + CO2 | cytosol | 2.3.1.41 | SAG0046_RS116685 and (SAG0046_RS116525 or SAG0046_RS116710) | -
4-methyl-3-oxo-hexanoyl-ACPNADP+ oxidoreductase | 4-methyl-3-oxo-hexanoyl-ACP + H+ + NADPH <=> 4-methyl-3-hydroxy-hexanoyl-ACP + NADP+ | cytosol | 1.1.1.100 | SAG0046_RS116705 or SAG0046_RS116490 | -
4-methyl-3-hydroxy-hexanoyl-ACP hydro-lyase | 4-methyl-3-hydroxy-hexanoyl-ACP => 4-methyl-trans-hex-2-enoyl-ACP + H2O | cytosol | 4.2.1.59 | - | -
4mthex2eACP[c][e]:nad[c]P+ oxidoreductase (A-specific) | 4-methyl-trans-hex-2-enoyl-ACP + H+ + NADPH => 4-methyl-hexanoyl-ACP + NADP+ | cytosol | 1.3.1.10 | - | -
4-methyl-hexanoyl-ACPmalonyl-[acyl-carrier-protein] C-acyltransferase (decarboxylating) | 4-methyl-hexanoyl-ACP + H+ + Malonyl-[acyl-carrier protein] => 6-methyl-3-oxo-octanoyl-ACP + acyl carrier protein + CO2 | cytosol | 2.3.1.41 | SAG0046_RS116685 and (SAG0046_RS116525 or SAG0046_RS116710) | -
6-methyl-3-oxo-octanoyl-ACPNADP+ oxidoreductase | 6-methyl-3-oxo-octanoyl-ACP + H+ + NADPH <=> 6-methyl-3-hydroxy-octanoyl-ACP + NADP+ | cytosol | 1.1.1.100 | SAG0046_RS116705 or SAG0046_RS116490 | -
6-methyl-3-hydroxy-octanoyl-ACP hydro-lyase | 6-methyl-3-hydroxy-octanoyl-ACP => 6-methyl-trans-oct-2-enoyl-ACP + H2O | cytosol | 4.2.1.59 | - | -
6-methyl-trans-oct-2-enoyl-ACPNAD+ oxidoreductase (A-specific) | 6-methyl-trans-oct-2-enoyl-ACP + H+ + NADH => 6-methyl-octanoyl-ACP + NAD+ | cytosol | 1.3.1.9 | - | -
6-methyl-octanoyl-ACPmalonyl-[acyl-carrier-protein] C-acyltransferase (decarboxylating) | 6-methyl-octanoyl-ACP + H+ + Malonyl-[acyl-carrier protein] => 8-methyl-3-oxo-decanoyl-ACP + acyl carrier protein + CO2 | cytosol | 2.3.1.41 | SAG0046_RS116685 and (SAG0046_RS116710 or SAG0046_RS116525) | -
8-methyl-3-oxo-decanoyl-ACPNADP+ oxidoreductase | 8-methyl-3-oxo-decanoyl-ACP + H+ + NADPH <=> 8-methyl-3-hydroxy-decanoyl-ACP + NADP+ | cytosol | 1.1.1.100 | SAG0046_RS116705 or SAG0046_RS116490 | -
8-methyl-3-hydroxy-decanoyl-ACP hydro-lyase | 8-methyl-3-hydroxy-decanoyl-ACP => 8-methyl-trans-dec-2-enoyl-ACP + H2O | cytosol | 4.2.1.59 | - | -
8-methyl-trans-dec-2-enoyl-ACPNAD+ oxidoreductase (A-specific) | 8-methyl-trans-dec-2-enoyl-ACP + H+ + NADH => 8-methyl-decanoyl-ACP + NAD+ | cytosol | 1.3.1.9 | - | -
8-methyl-decanoyl-ACPmalonyl-[acyl-carrier-protein] C-acyltransferase (decarboxylating) | 8-methyl-decanoyl-ACP + H+ + Malonyl-[acyl-carrier protein] => 10-methyl-3-oxo-dodecanoyl-ACP + acyl carrier protein + CO2 | cytosol | 2.3.1.41 | (SAG0046_RS116710 or SAG0046_RS116525) and SAG0046_RS116685 | -
10-methyl-3-oxo-dodecanoyl-ACPNADP+ oxidoreductase | 10-methyl-3-oxo-dodecanoyl-ACP + H+ + NADPH <=> 10-methyl-3-hydroxy-dodecanoyl-ACP + NADP+ | cytosol | 1.1.1.100 | SAG0046_RS116490 or SAG0046_RS116705 | -
10-methyl-3-hydroxy-dodecanoyl-ACP hydro-lyase | 10-methyl-3-hydroxy-dodecanoyl-ACP => 10-methyl-trans-dodec-2-enoyl-ACP + H2O | cytosol | 4.2.1.59 | - | -
10mtddec2eACP[c][e]:nad[c]P+ oxidoreductase (A-specific) | 10-methyl-trans-dodec-2-enoyl-ACP + H+ + NADPH => 10-methyl-dodecanoyl-ACP + NADP+ | cytosol | 1.3.1.10 | - | -
10-methyl-dodecanoyl-ACPmalonyl-[acyl-carrier-protein] C-acyltransferase (decarboxylating) | 10-methyl-dodecanoyl-ACP + H+ + Malonyl-[acyl-carrier protein] => 12-methyl-3-oxo-tetra-decanoyl-ACP + acyl carrier protein + CO2 | cytosol | 2.3.1.41 | (SAG0046_RS116710 or SAG0046_RS116525) and SAG0046_RS116685 | -
12-methyl-3-oxo-tetra-decanoyl-ACPNADP+ oxidoreductase | 12-methyl-3-oxo-tetra-decanoyl-ACP + H+ + NADPH <=> 12-methyl-3-hydroxy-tetra-decanoyl-ACP + NADP+ | cytosol | 1.1.1.100 | SAG0046_RS116705 or SAG0046_RS116490 | -
12-methyl-3-hydroxy-tetra-decanoyl-ACP hydro-lyase | 12-methyl-3-hydroxy-tetra-decanoyl-ACP => 12-methyl-trans-tetra-dec-2-enoyl-ACP + H2O | cytosol | 4.2.1.59 | - | -
12-methyl-trans-tetra-dec-2-enoyl-ACPNAD+ oxidoreductase (A-specific) | 12-methyl-trans-tetra-dec-2-enoyl-ACP + H+ + NADH => 12-methyl-tetra-decanoyl-ACP + NAD+ | cytosol | 1.3.1.9 | - | -
12-methyl-tetra-decanoyl-ACPmalonyl-[acyl-carrier-protein] C-acyltransferase (decarboxylating) | 12-methyl-tetra-decanoyl-ACP + H+ + Malonyl-[acyl-carrier protein] => 14-methyl-3-oxo-hexa-decanoyl-ACP + acyl carrier protein + CO2 | cytosol | 2.3.1.41 | (SAG0046_RS116525 or SAG0046_RS116710) and SAG0046_RS116685 | -
14-methyl-3-oxo-hexa-decanoyl-ACPNADP+ oxidoreductase | 14-methyl-3-oxo-hexa-decanoyl-ACP + H+ + NADPH <=> 14-methyl-3-hydroxy-hexa-decanoyl-ACP + NADP+ | cytosol | 1.1.1.100 | SAG0046_RS116705 or SAG0046_RS116490 | -
14-methyl-3-hydroxy-hexa-decanoyl-ACP hydro-lyase | 14-methyl-3-hydroxy-hexa-decanoyl-ACP => 14-methyl-trans-hexa-dec-2-enoyl-ACP + H2O | cytosol | 4.2.1.59 | - | -
14mtpalm2eACP[c][e]:nad[c]P+ oxidoreductase (A-specific) | 14-methyl-trans-hexa-dec-2-enoyl-ACP + H+ + NADPH => 14-methyl-hexa-decanoyl-ACP + NADP+ | cytosol | 1.3.1.10 | - | -
4-methyl-pentanoyl-ACPmalonyl-[acyl-carrier-protein] C-acyltransferase (decarboxylating) | 4-methyl-pentanoyl-ACP + H+ + Malonyl-[acyl-carrier protein] => 6-methyl-3-oxo-heptanoyl-ACP + acyl carrier protein + CO2 | cytosol | 2.3.1.41 | SAG0046_RS116685 and (SAG0046_RS116525 or SAG0046_RS116710) | -
6-methyl-3-oxo-heptanoyl-ACPNADP+ oxidoreductase | 6-methyl-3-oxo-heptanoyl-ACP + H+ + NADPH <=> 6-methyl-3-hydroxy-heptanoyl-ACP + NADP+ | cytosol | 1.1.1.100 | SAG0046_RS116705 or SAG0046_RS116490 | -
6-methyl-heptanoyl-ACPmalonyl-[acyl-carrier-protein] C-acyltransferase (decarboxylating) | 6-methyl-heptanoyl-ACP + H+ + Malonyl-[acyl-carrier protein] => 8-methyl-3-oxo-nonanoyl-ACP + acyl carrier protein + CO2 | cytosol | 2.3.1.41 | (SAG0046_RS116710 or SAG0046_RS116525) and SAG0046_RS116685 | -
8-methyl-3-oxo-nonanoyl-ACPNADP+ oxidoreductase | 8-methyl-3-oxo-nonanoyl-ACP + H+ + NADPH <=> 8-methyl-3-hydroxy-nonanoyl-ACP + NADP+ | cytosol | 1.1.1.100 | SAG0046_RS116490 or SAG0046_RS116705 | -
8-methyl-nonanoyl-ACPmalonyl-[acyl-carrier-protein] C-acyltransferase (decarboxylating) | 8-methyl-nonanoyl-ACP + H+ + Malonyl-[acyl-carrier protein] => 10-methyl-3-oxo-undecanoyl-ACP + acyl carrier protein + CO2 | cytosol | 2.3.1.41 | SAG0046_RS116685 and (SAG0046_RS116710 or SAG0046_RS116525) | -
10-methyl-3-oxo-undecanoyl-ACPNADP+ oxidoreductase | 10-methyl-3-oxo-undecanoyl-ACP + H+ + NADPH <=> 10-methyl-3-hydroxy-undecanoyl-ACP + NADP+ | cytosol | 1.1.1.100 | SAG0046_RS116705 or SAG0046_RS116490 | -
3-hydroxyacyl-CoA dehydratase (3-hydroxyisobutyryl-CoA) | 2-Methylprop-2-enoyl-CoA + H2O => (S)-3-Hydroxyisobutyryl-CoA | cytosol | 4.2.1.17 | WP_000667365.1 | -
2-Methylprop-2-enoyl-CoA (2-Methylbut-2-enoyl-CoA) | 2-methylcrotonoyl-CoA(4-) + H2O <=> (2S,3S)-3-hydroxy-2-methylbutanoyl-CoA(4-) | cytosol | 4.2.1.17 | WP_000667365.1 | -
3-hydroxyacyl-CoA dehydrogenase (2-Methylacetoacetyl-CoA) | (2S,3S)-3-hydroxy-2-methylbutanoyl-CoA(4-) + NAD+ <=> 2-methylacetoacetyl-CoA(4-) + H+ + NADH | cytosol | 1.1.1.35 | (unknown gene and SAG0046_RS114305) or SAG0046_RS114305 | -
Fatty-Acid- Coenzyme A Ligase (Tetradecanoate) | ATP + CoA + tetradecanoate (n-C14:0) => AMP + Diphosphate + Tetradecanoyl-CoA (n-C14:0CoA) | cytosol | 6.2.1.3 | SAG0046_RS0111065 or WP_000168118.1 | -
C160 Fatty Acid Activation | ATP + CoA + Hexadecanoate (n-C16:0) => AMP + Palmitoyl-CoA (n-C16:0CoA) + Diphosphate | cytosol | 6.2.1.3 | WP_000168118.1 or SAG0046_RS0111065 | -
Fatty-Acid- Coenzyme A Ligase (Hexadecenoate) | ATP + CoA + Hexadecenoate (n-C16:1) <=> AMP + Hexadecenoyl-CoA (n-C16:1CoA) + Diphosphate | cytosol | - | WP_000168118.1 or SAG0046_RS0111065 | -
C180 Fatty Acid Activation | ATP + CoA + octadecanoate (n-C18:0) => AMP + Diphosphate + Stearoyl-CoA (n-C18:0CoA) | cytosol | 6.2.1.3 | SAG0046_RS0111065 or WP_000168118.1 | -
C181 Fatty Acid Activation | ATP + CoA + octadecenoate (n-C18:1) => AMP + Octadecenoyl-CoA (n-C18:1CoA) + Diphosphate | cytosol | 6.2.1.3 | SAG0046_RS0111065 or WP_000168118.1 | -
fatty-acid--CoA ligase (ANTEISO15) | ATP + CoA + Fatty acid (Anteiso-C15:0) <=> fa4coa,Anteiso-C15:0 CoA Anteisopentadecanoyl-CoA + AMP + Diphosphate | cytosol | 6.2.1.3 | SAG0046_RS0111065 or WP_000168118.1 | -
fatty-acid--CoA ligase (ANTEISO17) | ATP + CoA + Fatty acid (Anteiso-C17:0) <=> fa12coa,Anteiso-C17:0 CoA Anteisoheptadecanoyl-CoA + AMP + Diphosphate | cytosol | 6.2.1.3 | WP_000168118.1 or SAG0046_RS0111065 | -
fatty-acid--CoA ligase (ISO14) | ATP + CoA + Fatty acid (Iso-C14:0) <=> AMP + fa1coa,Iso-C14:0 CoA Isotetradecanoyl-CoA + Diphosphate | cytosol | 6.2.1.3 | WP_000168118.1 or SAG0046_RS0111065 | -
fatty-acid--CoA ligase (ISO15) | ATP + CoA + Fatty acid (Iso-C15:0) <=> AMP + fa3coa,Iso-C15:0 CoA Isopentadecanoyl-CoA + Diphosphate | cytosol | 6.2.1.3 | WP_000168118.1 or SAG0046_RS0111065 | -
fatty-acid--CoA ligase (ISO16) | ATP + CoA + Fatty acid (iso-C16:0) <=> AMP + fa6coa,Iso-C16:0 CoA Isohexadecanoyl-CoA + Diphosphate | cytosol | 6.2.1.3 | SAG0046_RS0111065 or WP_000168118.1 | -
fatty-acid--CoA ligase (ISO17) | ATP + CoA + Fatty acid (Iso-C17:0) <=> AMP + fa11coa, Iso-C17:0 CoA Isoheptadecanoyl-CoA + Diphosphate | cytosol | 6.2.1.3 | WP_000168118.1 or SAG0046_RS0111065 | -
3-hydroxyacyl-CoA dehydrogenase (acetoacetyl-CoA) | Acetoacetyl-CoA + H+ + NADH <=> (S)-3-hydroxybutanoyl-CoA(4-) + NAD+ | cytosol | 1.1.1.35 | (unknown gene and SAG0046_RS114305) or SAG0046_RS114305 | -
3-hydroxyacyl-CoA dehydratase (3-hydroxybutanoyl-CoA) | (S)-3-hydroxybutanoyl-CoA(4-) <=> crotonoyl-CoA(4-) + H2O | cytosol | 4.2.1.17 | WP_000667365.1 | -
3-hydroxyacyl-CoA dehydrogenase (3-oxohexanoyl-CoA) | 3-Oxohexanoyl-CoA + H+ + NADH <=> (S)-3-Hydroxyhexanoyl-CoA + NAD+ | cytosol | 1.1.1.35 | (SAG0046_RS114305 and unknown gene) or SAG0046_RS114305 | -
3-hydroxyacyl-CoA dehydrogenase (3-oxooctanoyl-CoA) | 3-Oxooctanoyl-CoA + H+ + NADH <=> (S)-3-Hydroxyoctanoyl-CoA + NAD+ | cytosol | 1.1.1.35 | (SAG0046_RS114305 and unknown gene) or SAG0046_RS114305 | -
3-hydroxyacyl-CoA dehydratase (3-hydroxyoctanoyl-CoA) | (S)-3-Hydroxyoctanoyl-CoA <=> H2O + trans-Oct-2-enoyl-CoA | cytosol | 4.2.1.17 | WP_000667365.1 | -
3-hydroxyacyl-CoA dehydrogenase (3-oxodecanoyl-CoA) | 3-Oxodecanoyl-CoA + H+ + NADH <=> (S)-3-Hydroxydecanoyl-CoA + NAD+ | cytosol | 1.1.1.35 | (unknown gene and SAG0046_RS114305) or SAG0046_RS114305 | -
3-hydroxyacyl-CoA dehydratase (3-hydroxydecanoyl-CoA) | (S)-3-Hydroxydecanoyl-CoA <=> trans-Dec-2-enoyl-CoA + H2O | cytosol | 4.2.1.17 | WP_000667365.1 | -
3-hydroxyacyl-CoA dehydrogenase (3-oxododecanoyl-CoA) | 3-Oxododecanoyl-CoA + H+ + NADH <=> (S)-3-Hydroxydodecanoyl-CoA + NAD+ | cytosol | 1.1.1.35 | (unknown gene and SAG0046_RS114305) or SAG0046_RS114305 | -
3-hydroxyacyl-CoA dehydratase (3-hydroxydodecanoyl-CoA) | (S)-3-Hydroxydodecanoyl-CoA <=> trans-Dodec-2-enoyl-CoA + H2O | cytosol | 4.2.1.17 | WP_000667365.1 | -
3-hydroxyacyl-CoA dehydrogenase (3-oxotetradecanoyl-CoA) | 3-Oxotetradecanoyl-CoA + H+ + NADH <=> (S)-3-Hydroxytetradecanoyl-CoA + NAD+ | cytosol | 1.1.1.35 | (SAG0046_RS114305 and unknown gene) or SAG0046_RS114305 | -
3-hydroxyacyl-CoA dehydratase (3-hydroxytetradecanoyl-CoA) | (S)-3-Hydroxytetradecanoyl-CoA <=> H2O + trans-Tetradec-2-enoyl-CoA | cytosol | 4.2.1.17 | WP_000667365.1 | -
3-hydroxyacyl-CoA dehydrogenase (3-oxohexadecanoyl-CoA) | 3-oxopalmitoyl-CoA(4-) + H+ + NADH <=> (S)-3-Hydroxyhexadecanoyl-CoA + NAD+ | cytosol | 1.1.1.35 | (SAG0046_RS114305 and unknown gene) or SAG0046_RS114305 | -
3-hydroxyacyl-CoA dehydratase (3-hydroxyhexadecanoyl-CoA) | (S)-3-Hydroxyhexadecanoyl-CoA <=> H2O + trans-Hexadec-2-enoyl-CoA | cytosol | 4.2.1.17 | WP_000667365.1 | -
3-hydroxyadipyl-CoA dehydrogenase (NADH) | (3S)-3-Hydroxyadipyl-CoA + NAD+ => H+ + NADH + 3-Oxoadipyl-CoA | cytosol | 1.1.1.35 | (SAG0046_RS114305 and unknown gene) or SAG0046_RS114305 | -
beta-ketoacyl-ACP synthase | Acetyl-ACP + H+ + Malonyl-[acyl-carrier protein] => acyl carrier protein + Acetoacetyl-ACP + CO2 | cytosol | 2.3.1.41 | (SAG0046_RS116525 or SAG0046_RS116710) and SAG0046_RS116685 | -
3-oxoacyl-[acyl-carrier-protein] reductase (n-C4:0) | Acetoacetyl-ACP + H+ + NADPH <=> (3R)-3-Hydroxyacyl-[acyl-carrier protein] + NADP+ | cytosol | 1.1.1.100 | SAG0046_RS116490 or SAG0046_RS116705 | -
3-hydroxyacyl-[acyl-carrier-protein] dehydratase (n-C4:0) | (3R)-3-Hydroxyacyl-[acyl-carrier protein] => But-2-enoyl-[acyl-carrier protein] + H2O | cytosol | 4.2.1.59 | - | -
enoyl-[acyl-carrier-protein] reductase (NADH) (n-C4:0) | But-2-enoyl-[acyl-carrier protein] + H+ + NADH => Butyryl-ACP (n-C4:0ACP) + NAD+ | cytosol | 1.3.1.9 | - | -
3-oxoacyl-[acyl-carrier-protein] synthase (n-C6:0) | Butyryl-ACP (n-C4:0ACP) + H+ + Malonyl-[acyl-carrier protein] => 3-Oxohexanoyl-[acyl-carrier protein] + acyl carrier protein + CO2 | cytosol | 2.3.1.41 | (SAG0046_RS116525 or SAG0046_RS116710) and SAG0046_RS116685 | -
3-oxoacyl-[acyl-carrier-protein] reductase (n-C6:0) | 3-Oxohexanoyl-[acyl-carrier protein] + H+ + NADPH <=> (R)-3-Hydroxyhexanoyl-[acyl-carrier protein] + NADP+ | cytosol | 1.1.1.100 | SAG0046_RS116705 or SAG0046_RS116490 | -
3-hydroxyacyl-[acyl-carrier-protein] dehydratase (n-C6:0) | (R)-3-Hydroxyhexanoyl-[acyl-carrier protein] => H2O + trans-Hex-2-enoyl-[acyl-carrier protein] | cytosol | 4.2.1.59 | - | -
enoyl-[acyl-carrier-protein] reductase (NADH) (n-C6:0) | H+ + NADH + trans-Hex-2-enoyl-[acyl-carrier protein] => Hexanoyl-ACP (n-C6:0ACP) + NAD+ | cytosol | 1.3.1.9 | - | -
3-oxoacyl-[acyl-carrier-protein] synthase (n-C8:0) | H+ + Hexanoyl-ACP (n-C6:0ACP) + Malonyl-[acyl-carrier protein] => 3-Oxooctanoyl-[acyl-carrier protein] + acyl carrier protein + CO2 | cytosol | 2.3.1.41 | SAG0046_RS116685 and (SAG0046_RS116525 or SAG0046_RS116710) | -
3-oxoacyl-[acyl-carrier-protein] reductase (n-C8:0) | 3-Oxooctanoyl-[acyl-carrier protein] + H+ + NADPH <=> (R)-3-Hydroxyoctanoyl-[acyl-carrier protein] + NADP+ | cytosol | 1.1.1.100 | SAG0046_RS116705 or SAG0046_RS116490 | -
3-hydroxyacyl-[acyl-carrier-protein] dehydratase (n-C8:0) | (R)-3-Hydroxyoctanoyl-[acyl-carrier protein] => H2O + trans-Oct-2-enoyl-[acyl-carrier protein] | cytosol | 4.2.1.59 | - | -
enoyl-[acyl-carrier-protein] reductase (NADH) (n-C8:0) | H+ + NADH + trans-Oct-2-enoyl-[acyl-carrier protein] => NAD+ + Octanoyl-ACP (n-C8:0ACP) | cytosol | 1.3.1.9 | - | -
3-oxoacyl-[acyl-carrier-protein] synthase (n-C10:0) | H+ + Malonyl-[acyl-carrier protein] + Octanoyl-ACP (n-C8:0ACP) => 3-Oxodecanoyl-[acyl-carrier protein] + acyl carrier protein + CO2 | cytosol | 2.3.1.41 | (SAG0046_RS116710 or SAG0046_RS116525) and SAG0046_RS116685 | -
3-oxoacyl-[acyl-carrier-protein] reductase (n-C10:0) | 3-Oxodecanoyl-[acyl-carrier protein] + H+ + NADPH <=> (R)-3-Hydroxydecanoyl-[acyl-carrier protein] + NADP+ | cytosol | 1.1.1.100 | SAG0046_RS116490 or SAG0046_RS116705 | -
3-hydroxyacyl-[acyl-carrier-protein] dehydratase (n-C10:0) | (R)-3-Hydroxydecanoyl-[acyl-carrier protein] => H2O + trans-Dec-2-enoyl-[acyl-carrier protein] | cytosol | 4.2.1.59 | - | -
enoyl-[acyl-carrier-protein] reductase (NADH) (n-C10:0) | H+ + NADH + trans-Dec-2-enoyl-[acyl-carrier protein] => Decanoyl-ACP (n-C10:0ACP) + NAD+ | cytosol | 1.3.1.9 | - | -
3-oxoacyl-[acyl-carrier-protein] synthase (n-C12:0) | Decanoyl-ACP (n-C10:0ACP) + H+ + Malonyl-[acyl-carrier protein] => 3-Oxododecanoyl-[acyl-carrier protein] + acyl carrier protein + CO2 | cytosol | 2.3.1.41 | (SAG0046_RS116525 or SAG0046_RS116710) and SAG0046_RS116685 | -
3-oxoacyl-[acyl-carrier-protein] reductase (n-C12:0) | 3-Oxododecanoyl-[acyl-carrier protein] + H+ + NADPH <=> (R)-3-Hydroxydodecanoyl-[acyl-carrier protein] + NADP+ | cytosol | 1.1.1.100 | SAG0046_RS116490 or SAG0046_RS116705 | -
3-hydroxyacyl-[acyl-carrier-protein] dehydratase (n-C12:0) | (R)-3-Hydroxydodecanoyl-[acyl-carrier protein] => H2O + trans-Dodec-2-enoyl-[acyl-carrier protein] | cytosol | 4.2.1.59 | - | -
enoyl-[acyl-carrier-protein] reductase (NADH) (n-C12:0) | H+ + NADH + trans-Dodec-2-enoyl-[acyl-carrier protein] => Dodecanoyl-ACP (n-C12:0ACP) + NAD+ | cytosol | 1.3.1.9 | - | -
3-oxoacyl-[acyl-carrier-protein] synthase (n-C14:0) | Dodecanoyl-ACP (n-C12:0ACP) + H+ + Malonyl-[acyl-carrier protein] => 3-Oxotetradecanoyl-[acyl-carrier protein] + acyl carrier protein + CO2 | cytosol | 2.3.1.41 | (SAG0046_RS116525 or SAG0046_RS116710) and SAG0046_RS116685 | -
3-oxoacyl-[acyl-carrier-protein] reductase (n-C14:0) | 3-Oxotetradecanoyl-[acyl-carrier protein] + H+ + NADPH <=> (R)-3-Hydroxytetradecanoyl-[acyl-carrier protein] + NADP+ | cytosol | 1.1.1.100 | SAG0046_RS116705 or SAG0046_RS116490 | -
3-hydroxyacyl-[acyl-carrier-protein] dehydratase (n-C14:0) | (R)-3-Hydroxytetradecanoyl-[acyl-carrier protein] => H2O + trans-Tetradec-2-enoyl-[acyl-carrier protein] | cytosol | 4.2.1.59 | - | -
enoyl-[acyl-carrier-protein] reductase (NADH) (n-C14:0) | H+ + NADH + trans-Tetradec-2-enoyl-[acyl-carrier protein] => Myristoyl-ACP (n-C14:0ACP) + NAD+ | cytosol | 1.3.1.9 | - | -
3-oxoacyl-[acyl-carrier-protein] synthase (n-C16:0) | H+ + Malonyl-[acyl-carrier protein] + Myristoyl-ACP (n-C14:0ACP) => 3-Oxohexadecanoyl-[acyl-carrier protein] + acyl carrier protein + CO2 | cytosol | 2.3.1.41 | SAG0046_RS116685 and (SAG0046_RS116525 or SAG0046_RS116710) | -
3-oxoacyl-[acyl-carrier-protein] reductase (n-C16:0) | 3-Oxohexadecanoyl-[acyl-carrier protein] + H+ + NADPH <=> R-3-hydroxypalmitoyl-[acyl-carrier protein] + NADP+ | cytosol | 1.1.1.100 | SAG0046_RS116490 or SAG0046_RS116705 | -
3-hydroxyacyl-[acyl-carrier-protein] dehydratase (n-C16:0) | R-3-hydroxypalmitoyl-[acyl-carrier protein] => H2O + trans-Hexadec-2-enoyl-[acyl-carrier protein] | cytosol | 4.2.1.59 | - | -
enoyl-[acyl-carrier-protein] reductase (NADH) (n-C16:0) | H+ + NADH + trans-Hexadec-2-enoyl-[acyl-carrier protein] => NAD+ + Palmitoyl-ACP (n-C16:0ACP) | cytosol | 1.3.1.9 | - | -
3-oxoacyl-[acyl-carrier-protein] synthase (n-C18:0) | H+ + Malonyl-[acyl-carrier protein] + Palmitoyl-ACP (n-C16:0ACP) => 3-Oxooctadecanoyl-[acyl-carrier protein] + acyl carrier protein + CO2 | cytosol | 2.3.1.41 | (SAG0046_RS116525 or SAG0046_RS116710) and SAG0046_RS116685 | -
3-oxoacyl-[acyl-carrier-protein] reductase (n-C18:0) | 3-Oxooctadecanoyl-[acyl-carrier protein] + H+ + NADPH <=> (R)-3-Hydroxyoctadecanoyl-[acyl-carrier protein] + NADP+ | cytosol | 1.1.1.100 | SAG0046_RS116705 or SAG0046_RS116490 | -
3-hydroxyacyl-[acyl-carrier-protein] dehydratase (n-C18:0) | (R)-3-Hydroxyoctadecanoyl-[acyl-carrier protein] => H2O + trans-octadec-2-enoyl-[acyl-carrier protein] | cytosol | 4.2.1.59 | - | -
enoyl-[acyl-carrier-protein] reductase (NADH) (n-C18:0) | H+ + NADH + trans-octadec-2-enoyl-[acyl-carrier protein] => NAD+ + Octadecanoyl-ACP (n-C18:0ACP) | cytosol | 1.3.1.9 | - | -

Subsystem: Fatty acid synthesis